Lipid Metabolism in an organism or community that the file does not name
Subsystem of 939_or_mb1_mdr_rdr_dp_mb2_lib_bz_fix (JorgeAEP/JorgeEspejel_MasterThesis), a genome-scale metabolic model of an organism or community that the file does not name. It holds 7 reactions and 3 genes.
The model file names no subsystems; reactions are grouped by the subsystem or pathway that their identifiers have in BiGG, VMH, KEGG or MetaCyc, so a group may be only a fragment of its pathway.

1. 3R-3-Hydroxybutanoyl-acyl-carrier-protein hydro-lyase
   R-3-Hydroxybutanoyl-acyl-carrier protein ⇌ But-2-enoyl-[acyl-carrier protein] + H2O  (cytosol)

2. 3R-3-Hydroxybutanoyl-acyl-carrier protein NADP oxidoreductase
   NADP+ + R-3-Hydroxybutanoyl-acyl-carrier protein ⇌ Acetoacetyl-ACP + H+ + NADPH  (cytosol)
   Genes: GFFONJ_01921

3. Glycerophosphodiester phosphodiesterase (Glycerophosphocholine)
   Sn-Glycero-3-phosphocholine + H2O → Choline + Glycerol 3-phosphate + H+  (extracellular space)
   Genes: GFFONJ_02454

4. Glycerophosphodiester phosphodiesterase (Glycerophosphoethanolamine)
   Glycerophosphoglycerol + H2O → Glycerol 3-phosphate + Glycerol + H+  (extracellular space)
   Genes: GFFONJ_02454

5. Glycerophosphodiester phosphodiesterase (Glycerophosphoserine)
   Glycerophosphoserine + H2O → Glycerol 3-phosphate + H+ + L-Serine  (extracellular space)
   Genes: GFFONJ_02454

6. Glycerophosphodiester phosphodiesterase (Glycerophosphoglycerol)
   Glycerophosphoglycerol [extracellular space] + H2O [cytosol] → Glycerol 3-phosphate [cytosol] + Glycerol [cytosol] + H+ [cytosol]
   Genes: GFFONJ_02454

7. Glycerol kinase (reversible)
   ATP + Glycerol → ADP + Glycerol 3-phosphate + H+  (cytosol)
   Genes: GFFONJ_00341

Genes: GFFONJ_01921, GFFONJ_00341, GFFONJ_02454